Tetracycline biosynthesis in Streptococcus dysgalactiae subsp. equisimilis (strain GGS_124)
Subsystem of Path2Models BMID000000141671, a genome-scale metabolic model of Streptococcus dysgalactiae subsp. equisimilis (strain GGS_124). It holds 1 reaction and 4 genes.
The model assigns no subsystems; reactions are grouped by the KEGG pathway of their KEGG reaction, so a group may be only a fragment of its pathway. Arrows are two-way because the pipeline did not curate directions.

1. Acetyl-CoA:carbon-dioxide ligase (ADP-forming) (MNXR358_i), EC 6.4.1.2
   H(+) + malonyl-CoA(5-) + ADP + phosphate <=> acetyl-CoA(4-) + ATP + bicarbonate  (intracellular)
   Genes: SDEG_1812 or SDEG_1813 or SDEG_1814 or SDEG_1816